Inositol phosphate metabolism in Morganella morganii SC01
Subsystem of AGORA2 Morganella morganii SC01, a genome-scale metabolic model of Morganella morganii SC01, version 2.01. It holds 8 reactions and 12 genes.
Reactions are grouped by the subsystem they have in other AGORA2 strains.

reaction | equation | compartment | EC | gene rule | PMID
D-2,3-Dikety 4-deoxy-epi-inisitol dehydratase | D-2,3-Diketo 4-deoxy-epi-inositol + H2O → 5-Deoxy glucuronic acid + H+ | cytoplasm | 3.7.1.22 | C790_RS01555 | -
1-Phosphatidyl-1D-Myo-Inositol-3, 4-Bisphosphate 4-Phosphohydrolase | H2O + 1-phosphatidyl-1D-myo-inositol 3,4-bisphosphate(5-) → 1-phosphatidyl-1D-myo-inositol 3-phosphate(3-) + phosphate | cytoplasm | 3.1.3.66 | C790_RS14175 | -
Inositol-1, 4, 5-Trisphosphate 3-Kinase | ATP + 1D-myo-inositol 1,4,5-trisphosphate(6-) → ADP + H+ + 1D-myo-inositol 1,3,4,5-tetrakisphosphate(8-) | cytoplasm | - | WP_036421741.1 or C790_RS16155 | -
Myo-Inositol 1-Phosphatase | H2O + 1D-myo-inositol 1-phosphate(2-) → myo-inositol + phosphate | cytoplasm | 3.1.3.25 | C790_RS17070 | -
Inositol-3, 4-Bisphosphate 4-Phosphatase | H2O + 1D-myo-Inositol 3,4-bisphosphate → 1D-myo-inositol 3-phosphate(2-) + phosphate | cytoplasm | 3.1.3.66 | C790_RS14175 | -
Myo-Inositol 3-Phosphatase | H2O + 1D-myo-inositol 3-phosphate(2-) → myo-inositol + phosphate | cytoplasm | 3.1.3.25 | C790_RS17070 | -
Myo-Inositol 4-Phosphatase | H2O + 1D-myo-inositol 4-phosphate(2-) → myo-inositol + phosphate | cytoplasm | 3.1.3.25 | C790_RS17070 | -
myo-Inositol-hexakisphosphate 6-phosphohydrolase | H2O + myo-inositol hexakisphosphate(12-) ⇌ myo-inositol 1,3,4,5,6-pentakisphosphate(10-) + phosphate | cytoplasm | - | C790_RS17910 or WP_004242106.1 or C790_RS16600 or C790_RS02150 or WP_004241865.1 or WP_004242284.1 or C790_RS18940 | -

Genes: C790_RS01555, C790_RS14175, WP_036421741.1, C790_RS16155, C790_RS17070, C790_RS17910, WP_004242106.1, C790_RS16600, C790_RS02150, WP_004241865.1, WP_004242284.1, C790_RS18940